Alanine and Aspartate Metabolism in an organism or community that the file does not name
Subsystem of SRR9220222.asm1 (Gibbons-Lab/2021_microbiome_course_data), a genome-scale metabolic model of an organism or community that the file does not name. It holds 10 reactions and 20 genes.
The model file names no subsystems; reactions are grouped by the subsystem or pathway that their identifiers have in BiGG, VMH, KEGG or MetaCyc, so a group may be only a fragment of its pathway.

1. Alanine racemase (ALAR), EC 5.1.1.1
   L-Alanine <=> D-Alanine  (cytosol)
   Genes: k141_22_22 or k141_27_22 or k141_99_20

2. D-Amino acid dehydrogenase (DAAD), EC 1.4.99.1
   D-Alanine + Flavin adenine dinucleotide oxidized + H2O => Flavin adenine dinucleotide reduced + Ammonium + Pyruvate  (cytosol)
   Genes: k141_22_21

3. L-alanine transaminase (ALATA_L), EC 2.6.1.2
   2-Oxoglutarate + L-Alanine <=> L-Glutamate + Pyruvate  (cytosol)
   Genes: k141_123_103 or k141_204_4 or k141_208_27

4. Aspartate transaminase (ASPTA), EC 2.6.1.1
   2-Oxoglutarate + L-Aspartate <=> L-Glutamate + Oxaloacetate  (cytosol)
   Genes: k141_123_103 or k141_14_28 or k141_204_4 or k141_208_27 or k141_23_20 or k141_258_75 or k141_307_60 or k141_99_19

5. L-asparaginase (ASNNpp), EC 3.5.1.1, 3.5.1.38, 3.5.5.4
   L-Asparagine + H2O => L-Aspartate + Ammonium  (periplasm)
   Genes: k141_129_75 or k141_27_13

6. L-asparaginase (ASNN), EC 3.5.1.1, 3.5.1.38, 3.5.5.4
   L-Asparagine + H2O => L-Aspartate + Ammonium  (cytosol)
   Genes: k141_129_75 or k141_142_9 or k141_27_13 or k141_315_82

7. Asparagine synthase (glutamine-hydrolysing) (ASNS1), EC 6.3.5.4
   L-Aspartate + ATP + L-Glutamine + H2O => AMP + L-Asparagine + L-Glutamate + H+ + Diphosphate  (cytosol)
   Genes: k141_142_9 or k141_286_28

8. Asparagine synthetase (ASNS2), EC 6.3.1.1, 6.3.5.4
   L-Aspartate + ATP + Ammonium => AMP + L-Asparagine + H+ + Diphosphate  (cytosol)
   Genes: k141_25_3 or k141_27_13 or k141_286_28

9. L-aspartate oxidase (ASPO1), EC 1.4.3.16, 1.4.3.2
   L-Aspartate + H2O + O2 => Hydrogen peroxide + Ammonium + Oxaloacetate  (cytosol)
   Genes: k141_311_55

10. L-aspartase (ASPT), EC 4.3.1.1
   L-Aspartate => Fumarate + Ammonium  (cytosol)
   Genes: k141_62_62

Genes: k141_22_22, k141_27_22, k141_99_20, k141_123_103, k141_204_4, k141_208_27, k141_129_75, k141_142_9, k141_27_13, k141_315_82, k141_286_28, k141_25_3, k141_311_55, k141_62_62, k141_14_28, k141_23_20, k141_258_75, k141_307_60, k141_99_19, k141_22_21